Fatty acid synthesis in Roseburia hominis A2 183
Subsystem of AGORA2 Roseburia hominis A2 183, a genome-scale metabolic model of Roseburia hominis A2 183, version 2.01. It holds 108 reactions and 11 genes.

reaction | equation | compartment | EC | gene rule | PMID
3-oxoacyl-[acyl-carrier-protein] synthase (n-C10:0) | H+ + Malonyl-[acyl-carrier protein] + Octanoyl-ACP (n-C8:0ACP) -> 3-Oxodecanoyl-[acyl-carrier protein] + acyl carrier protein + CO2 | cytosol | 2.3.1.41 | g.26995.CDS.2397 and g.26995.CDS.2789 | -
3-oxoacyl-[acyl-carrier-protein] reductase (n-C10:0) | 3-Oxodecanoyl-[acyl-carrier protein] + H+ + NADPH <-> (R)-3-Hydroxydecanoyl-[acyl-carrier protein] + NADP+ | cytosol | 1.1.1.100 | g.26995.CDS.2293 or g.26995.CDS.2917 or g.26995.CDS.2922 | -
10-methyl-undecanoyl-ACPmalonyl-[acyl-carrier-protein] C-acyltransferase (decarboxylating) | 10-methyl-undecanoyl-ACP + H+ + Malonyl-[acyl-carrier protein] -> 12-methyl-3-oxo-tridecanoyl-ACP + acyl carrier protein + CO2 | cytosol | 2.3.1.41 | g.26995.CDS.2397 and g.26995.CDS.2789 | -
12-methyl-3-oxo-tridecanoyl-ACPNADP+ oxidoreductase | 12-methyl-3-oxo-tridecanoyl-ACP + H+ + NADPH <-> 12-methyl-3-hydroxy-tridecanoyl-ACP + NADP+ | cytosol | 1.1.1.100 | g.26995.CDS.2293 or g.26995.CDS.2917 or g.26995.CDS.2922 | -
3-oxoacyl-[acyl-carrier-protein] synthase (n-C12:0) | Decanoyl-ACP (n-C10:0ACP) + H+ + Malonyl-[acyl-carrier protein] -> 3-Oxododecanoyl-[acyl-carrier protein] + acyl carrier protein + CO2 | cytosol | 2.3.1.41 | g.26995.CDS.2397 and g.26995.CDS.2789 | -
3-oxoacyl-[acyl-carrier-protein] reductase (n-C12:0) | 3-Oxododecanoyl-[acyl-carrier protein] + H+ + NADPH <-> (R)-3-Hydroxydodecanoyl-[acyl-carrier protein] + NADP+ | cytosol | 1.1.1.100 | g.26995.CDS.2293 or g.26995.CDS.2917 or g.26995.CDS.2922 | -
12-methyl-tridecanoyl-ACPmalonyl-[acyl-carrier-protein] C-acyltransferase (decarboxylating) | 12-methyl-tridecanoyl-ACP + H+ + Malonyl-[acyl-carrier protein] -> 14-methyl-3-oxo-pentadecanoyl-ACP + acyl carrier protein + CO2 | cytosol | 2.3.1.41 | g.26995.CDS.2397 and g.26995.CDS.2789 | -
14-methyl-3-oxo-pentadecanoyl-ACPNADP+ oxidoreductase | 14-methyl-3-oxo-pentadecanoyl-ACP + H+ + NADPH <-> 14-methyl-3-hydroxy-pentadecanoyl-ACP + NADP+ | cytosol | 1.1.1.100 | g.26995.CDS.2293 or g.26995.CDS.2917 or g.26995.CDS.2922 | -
3-oxoacyl-[acyl-carrier-protein] synthase (n-C14:0) | Dodecanoyl-ACP (n-C12:0ACP) + H+ + Malonyl-[acyl-carrier protein] -> 3-Oxotetradecanoyl-[acyl-carrier protein] + acyl carrier protein + CO2 | cytosol | 2.3.1.41 | g.26995.CDS.2397 and g.26995.CDS.2789 | -
3-oxoacyl-[acyl-carrier-protein] reductase (n-C14:0) | 3-Oxotetradecanoyl-[acyl-carrier protein] + H+ + NADPH <-> (R)-3-Hydroxytetradecanoyl-[acyl-carrier protein] + NADP+ | cytosol | 1.1.1.100 | g.26995.CDS.2293 or g.26995.CDS.2917 or g.26995.CDS.2922 | -
3-oxoacyl-[acyl-carrier-protein] synthase (n-C16:0) | H+ + Malonyl-[acyl-carrier protein] + Myristoyl-ACP (n-C14:0ACP) -> 3-Oxohexadecanoyl-[acyl-carrier protein] + acyl carrier protein + CO2 | cytosol | 2.3.1.41 | g.26995.CDS.2397 and g.26995.CDS.2789 | -
3-oxoacyl-[acyl-carrier-protein] reductase (n-C16:0) | 3-Oxohexadecanoyl-[acyl-carrier protein] + H+ + NADPH <-> R-3-hydroxypalmitoyl-[acyl-carrier protein] + NADP+ | cytosol | 1.1.1.100 | g.26995.CDS.2293 or g.26995.CDS.2917 or g.26995.CDS.2922 | -
3-oxoacyl-[acyl-carrier-protein] synthase (n-C18:0) | H+ + Malonyl-[acyl-carrier protein] + Palmitoyl-ACP (n-C16:0ACP) -> 3-Oxooctadecanoyl-[acyl-carrier protein] + acyl carrier protein + CO2 | cytosol | 2.3.1.41 | g.26995.CDS.2397 and g.26995.CDS.2789 | -
3-oxoacyl-[acyl-carrier-protein] reductase (n-C18:0) | 3-Oxooctadecanoyl-[acyl-carrier protein] + H+ + NADPH <-> (R)-3-Hydroxyoctadecanoyl-[acyl-carrier protein] + NADP+ | cytosol | 1.1.1.100 | g.26995.CDS.2293 or g.26995.CDS.2917 or g.26995.CDS.2922 | -
2-methylpropionyl-ACPmalonyl-[acyl-carrier-protein] C-acyltransferase (decarboxylating) | 2-methylpropionyl-ACP,isobutyryl-ACP + H+ + Malonyl-[acyl-carrier protein] -> 4-methyl-3-oxo-pentanoyl-ACP + acyl carrier protein + CO2 | cytosol | 2.3.1.41 | g.26995.CDS.2397 and g.26995.CDS.2789 | -
4-methyl-3-oxo-pentanoyl-ACPNADP+ oxidoreductase | 4-methyl-3-oxo-pentanoyl-ACP + H+ + NADPH <-> 4-methyl-3-hydroxy-pentanoyl-ACP + NADP+ | cytosol | 1.1.1.100 | g.26995.CDS.2293 or g.26995.CDS.2917 or g.26995.CDS.2922 | -
3-methylbutanoyl-ACPmalonyl-[acyl-carrier-protein] C-acyltransferase (decarboxylating) | 3-methylbutanoyl-ACP,isovaleryl-ACP + H+ + Malonyl-[acyl-carrier protein] -> 5-methyl-3-oxo-hexanoyl-ACP + acyl carrier protein + CO2 | cytosol | 2.3.1.41 | g.26995.CDS.2397 and g.26995.CDS.2789 | -
5-methyl-3-oxo-hexanoyl-ACPNADP+ oxidoreductase | 5-methyl-3-oxo-hexanoyl-ACP + H+ + NADPH <-> 5-methyl-3-hydroxy-hexanoyl-ACP + NADP+ | cytosol | 1.1.1.100 | g.26995.CDS.2293 or g.26995.CDS.2917 or g.26995.CDS.2922 | -
5-methyl-3-hydroxy-hexanoyl-ACP hydro-lyase | 5-methyl-3-hydroxy-hexanoyl-ACP -> 5-methyl-trans-hex-2-enoyl-ACP + H2O | cytosol | 4.2.1.59 | - | -
5-methyl-trans-hex-2-enoyl-ACPNAD+ oxidoreductase (A-specific) | 5-methyl-trans-hex-2-enoyl-ACP + H+ + NADH -> 5-methyl-hexanoyl-ACP + NAD+ | cytosol | 1.3.1.9 | - | -
5-methyl-hexanoyl-ACPmalonyl-[acyl-carrier-protein] C-acyltransferase (decarboxylating) | 5-methyl-hexanoyl-ACP + H+ + Malonyl-[acyl-carrier protein] -> 7-methyl-3-oxo-octanoyl-ACP + acyl carrier protein + CO2 | cytosol | 2.3.1.41 | g.26995.CDS.2397 and g.26995.CDS.2789 | -
7-methyl-3-oxo-octanoyl-ACPNADP+ oxidoreductase | 7-methyl-3-oxo-octanoyl-ACP + H+ + NADPH <-> 7-methyl-3-hydroxy-octanoyl-ACP + NADP+ | cytosol | 1.1.1.100 | g.26995.CDS.2293 or g.26995.CDS.2917 or g.26995.CDS.2922 | -
7-methyl-3-hydroxy-octanoyl-ACP hydro-lyase | 7-methyl-3-hydroxy-octanoyl-ACP -> 7-methyl-trans-oct-2-enoyl-ACP + H2O | cytosol | 4.2.1.59 | - | -
7-methyl-trans-oct-2-enoyl-ACPNAD+ oxidoreductase (A-specific) | 7-methyl-trans-oct-2-enoyl-ACP + H+ + NADH -> 7-methyl-octanoyl-ACP + NAD+ | cytosol | 1.3.1.9 | - | -
7-methyl-octanoyl-ACPmalonyl-[acyl-carrier-protein] C-acyltransferase (decarboxylating) | 7-methyl-octanoyl-ACP + H+ + Malonyl-[acyl-carrier protein] -> 9-methyl-3-oxo-decanoyl-ACP + acyl carrier protein + CO2 | cytosol | 2.3.1.41 | g.26995.CDS.2397 and g.26995.CDS.2789 | -
9-methyl-3-oxo-decanoyl-ACPNADP+ oxidoreductase | 9-methyl-3-oxo-decanoyl-ACP + H+ + NADPH <-> 9-methyl-3-hydroxy-decanoyl-ACP + NADP+ | cytosol | 1.1.1.100 | g.26995.CDS.2293 or g.26995.CDS.2917 or g.26995.CDS.2922 | -
9-methyl-3-hydroxy-decanoyl-ACP hydro-lyase | 9-methyl-3-hydroxy-decanoyl-ACP -> 9-methyl-trans-dec-2-enoyl-ACP + H2O | cytosol | 4.2.1.59 | - | -
9-methyl-trans-dec-2-enoyl-ACPNAD+ oxidoreductase (A-specific) | 9-methyl-trans-dec-2-enoyl-ACP + H+ + NADH -> 9-methyl-decanoyl-ACP + NAD+ | cytosol | 1.3.1.9 | - | -
9-methyl-decanoyl-ACPmalonyl-[acyl-carrier-protein] C-acyltransferase (decarboxylating) | 9-methyl-decanoyl-ACP + H+ + Malonyl-[acyl-carrier protein] -> 11-methyl-3-oxo-dodecanoyl-ACP + acyl carrier protein + CO2 | cytosol | 2.3.1.41 | g.26995.CDS.2397 and g.26995.CDS.2789 | -
11-methyl-3-oxo-dodecanoyl-ACPNADP+ oxidoreductase | 11-methyl-3-oxo-dodecanoyl-ACP + H+ + NADPH <-> 11-methyl-3-hydroxy-dodecanoyl-ACP + NADP+ | cytosol | 1.1.1.100 | g.26995.CDS.2293 or g.26995.CDS.2917 or g.26995.CDS.2922 | -
11-methyl-3-hydroxy-dodecanoyl-ACP hydro-lyase | 11-methyl-3-hydroxy-dodecanoyl-ACP -> 11-methyl-trans-dodec-2-enoyl-ACP + H2O | cytosol | 4.2.1.59 | - | -
11-methyl-trans-dodec-2-enoyl-ACPNAD+ oxidoreductase (A-specific) | 11-methyl-trans-dodec-2-enoyl-ACP + H+ + NADH -> 11-methyl-dodecanoyl-ACP + NAD+ | cytosol | 1.3.1.9 | - | -
11-methyl-dodecanoyl-ACPmalonyl-[acyl-carrier-protein] C-acyltransferase (decarboxylating) | 11-methyl-dodecanoyl-ACP + H+ + Malonyl-[acyl-carrier protein] -> 13-methyl-3-oxo-tetra-decanoyl-ACP + acyl carrier protein + CO2 | cytosol | 2.3.1.41 | g.26995.CDS.2397 and g.26995.CDS.2789 | -
13-methyl-3-oxo-tetra-decanoyl-ACPNADP+ oxidoreductase | 13-methyl-3-oxo-tetra-decanoyl-ACP + H+ + NADPH <-> 13-methyl-3-hydroxy-tetra-decanoyl-ACP + NADP+ | cytosol | 1.1.1.100 | g.26995.CDS.2293 or g.26995.CDS.2917 or g.26995.CDS.2922 | -
13-methyl-3-hydroxy-tetra-decanoyl-ACP hydro-lyase | 13-methyl-3-hydroxy-tetra-decanoyl-ACP -> 13-methyl-trans-tetra-dec-2-enoyl-ACP + H2O | cytosol | 4.2.1.59 | - | -
13-methyl-trans-tetra-dec-2-enoyl-ACPNAD+ oxidoreductase (A-specific) | 13-methyl-trans-tetra-dec-2-enoyl-ACP + H+ + NADH -> 13-methyl-tetra-decanoyl-ACP + NAD+ | cytosol | 1.3.1.9 | - | -
13-methyl-tetra-decanoyl-ACPmalonyl-[acyl-carrier-protein] C-acyltransferase (decarboxylating) | 13-methyl-tetra-decanoyl-ACP + H+ + Malonyl-[acyl-carrier protein] -> 15-methyl-3-oxo-hexa-decanoyl-ACP + acyl carrier protein + CO2 | cytosol | 2.3.1.41 | g.26995.CDS.2397 and g.26995.CDS.2789 | -
15-methyl-3-oxo-hexa-decanoyl-ACPNADP+ oxidoreductase | 15-methyl-3-oxo-hexa-decanoyl-ACP + H+ + NADPH <-> 15-methyl-3-hydroxy-hexa-decanoyl-ACP + NADP+ | cytosol | 1.1.1.100 | g.26995.CDS.2293 or g.26995.CDS.2917 or g.26995.CDS.2922 | -
15-methyl-3-hydroxy-hexa-decanoyl-ACP hydro-lyase | 15-methyl-3-hydroxy-hexa-decanoyl-ACP -> 15-methyl-trans-hexa-dec-2-enoyl-ACP + H2O | cytosol | 4.2.1.59 | - | -
15-methyl-trans-hexa-dec-2-enoyl-ACPNAD+ oxidoreductase (A-specific) | 15-methyl-trans-hexa-dec-2-enoyl-ACP + H+ + NADH -> 15-methyl-hexa-decanoyl-ACP + NAD+ | cytosol | 1.3.1.9 | - | -
4-methyl-3-oxo-hexanoyl-ACPmalonyl-[acyl-carrier-protein] C-acyltransferase (decarboxylating) | 2-methylbutanoyl-ACP,2-methylbutyryl-ACP + H+ + Malonyl-[acyl-carrier protein] -> 4-methyl-3-oxo-hexanoyl-ACP + acyl carrier protein + CO2 | cytosol | 2.3.1.41 | g.26995.CDS.2397 and g.26995.CDS.2789 | -
4-methyl-3-oxo-hexanoyl-ACPNADP+ oxidoreductase | 4-methyl-3-oxo-hexanoyl-ACP + H+ + NADPH <-> 4-methyl-3-hydroxy-hexanoyl-ACP + NADP+ | cytosol | 1.1.1.100 | g.26995.CDS.2293 or g.26995.CDS.2917 or g.26995.CDS.2922 | -
4-methyl-3-hydroxy-hexanoyl-ACP hydro-lyase | 4-methyl-3-hydroxy-hexanoyl-ACP -> 4-methyl-trans-hex-2-enoyl-ACP + H2O | cytosol | 4.2.1.59 | - | -
4-methyl-trans-hex-2-enoyl-ACPNAD+ oxidoreductase (A-specific) | 4-methyl-trans-hex-2-enoyl-ACP + H+ + NADH -> 4-methyl-hexanoyl-ACP + NAD+ | cytosol | 1.3.1.9 | - | -
4-methyl-hexanoyl-ACPmalonyl-[acyl-carrier-protein] C-acyltransferase (decarboxylating) | 4-methyl-hexanoyl-ACP + H+ + Malonyl-[acyl-carrier protein] -> 6-methyl-3-oxo-octanoyl-ACP + acyl carrier protein + CO2 | cytosol | 2.3.1.41 | g.26995.CDS.2397 and g.26995.CDS.2789 | -
6-methyl-3-oxo-octanoyl-ACPNADP+ oxidoreductase | 6-methyl-3-oxo-octanoyl-ACP + H+ + NADPH <-> 6-methyl-3-hydroxy-octanoyl-ACP + NADP+ | cytosol | 1.1.1.100 | g.26995.CDS.2293 or g.26995.CDS.2917 or g.26995.CDS.2922 | -
6-methyl-3-hydroxy-octanoyl-ACP hydro-lyase | 6-methyl-3-hydroxy-octanoyl-ACP -> 6-methyl-trans-oct-2-enoyl-ACP + H2O | cytosol | 4.2.1.59 | - | -
6-methyl-trans-oct-2-enoyl-ACPNAD+ oxidoreductase (A-specific) | 6-methyl-trans-oct-2-enoyl-ACP + H+ + NADH -> 6-methyl-octanoyl-ACP + NAD+ | cytosol | 1.3.1.9 | - | -
6-methyl-octanoyl-ACPmalonyl-[acyl-carrier-protein] C-acyltransferase (decarboxylating) | 6-methyl-octanoyl-ACP + H+ + Malonyl-[acyl-carrier protein] -> 8-methyl-3-oxo-decanoyl-ACP + acyl carrier protein + CO2 | cytosol | 2.3.1.41 | g.26995.CDS.2397 and g.26995.CDS.2789 | -
8-methyl-3-oxo-decanoyl-ACPNADP+ oxidoreductase | 8-methyl-3-oxo-decanoyl-ACP + H+ + NADPH <-> 8-methyl-3-hydroxy-decanoyl-ACP + NADP+ | cytosol | 1.1.1.100 | g.26995.CDS.2293 or g.26995.CDS.2917 or g.26995.CDS.2922 | -
8-methyl-3-hydroxy-decanoyl-ACP hydro-lyase | 8-methyl-3-hydroxy-decanoyl-ACP -> 8-methyl-trans-dec-2-enoyl-ACP + H2O | cytosol | 4.2.1.59 | - | -
8-methyl-trans-dec-2-enoyl-ACPNAD+ oxidoreductase (A-specific) | 8-methyl-trans-dec-2-enoyl-ACP + H+ + NADH -> 8-methyl-decanoyl-ACP + NAD+ | cytosol | 1.3.1.9 | - | -
8-methyl-decanoyl-ACPmalonyl-[acyl-carrier-protein] C-acyltransferase (decarboxylating) | 8-methyl-decanoyl-ACP + H+ + Malonyl-[acyl-carrier protein] -> 10-methyl-3-oxo-dodecanoyl-ACP + acyl carrier protein + CO2 | cytosol | 2.3.1.41 | g.26995.CDS.2397 and g.26995.CDS.2789 | -
10-methyl-3-oxo-dodecanoyl-ACPNADP+ oxidoreductase | 10-methyl-3-oxo-dodecanoyl-ACP + H+ + NADPH <-> 10-methyl-3-hydroxy-dodecanoyl-ACP + NADP+ | cytosol | 1.1.1.100 | g.26995.CDS.2293 or g.26995.CDS.2917 or g.26995.CDS.2922 | -
10-methyl-3-hydroxy-dodecanoyl-ACP hydro-lyase | 10-methyl-3-hydroxy-dodecanoyl-ACP -> 10-methyl-trans-dodec-2-enoyl-ACP + H2O | cytosol | 4.2.1.59 | - | -
10-methyl-trans-dodec-2-enoyl-ACPNAD+ oxidoreductase (A-specific) | 10-methyl-trans-dodec-2-enoyl-ACP + H+ + NADH -> 10-methyl-dodecanoyl-ACP + NAD+ | cytosol | 1.3.1.9 | - | -
10-methyl-dodecanoyl-ACPmalonyl-[acyl-carrier-protein] C-acyltransferase (decarboxylating) | 10-methyl-dodecanoyl-ACP + H+ + Malonyl-[acyl-carrier protein] -> 12-methyl-3-oxo-tetra-decanoyl-ACP + acyl carrier protein + CO2 | cytosol | 2.3.1.41 | g.26995.CDS.2397 and g.26995.CDS.2789 | -
12-methyl-3-oxo-tetra-decanoyl-ACPNADP+ oxidoreductase | 12-methyl-3-oxo-tetra-decanoyl-ACP + H+ + NADPH <-> 12-methyl-3-hydroxy-tetra-decanoyl-ACP + NADP+ | cytosol | 1.1.1.100 | g.26995.CDS.2293 or g.26995.CDS.2917 or g.26995.CDS.2922 | -
12-methyl-3-hydroxy-tetra-decanoyl-ACP hydro-lyase | 12-methyl-3-hydroxy-tetra-decanoyl-ACP -> 12-methyl-trans-tetra-dec-2-enoyl-ACP + H2O | cytosol | 4.2.1.59 | - | -
12-methyl-trans-tetra-dec-2-enoyl-ACPNAD+ oxidoreductase (A-specific) | 12-methyl-trans-tetra-dec-2-enoyl-ACP + H+ + NADH -> 12-methyl-tetra-decanoyl-ACP + NAD+ | cytosol | 1.3.1.9 | - | -
12-methyl-tetra-decanoyl-ACPmalonyl-[acyl-carrier-protein] C-acyltransferase (decarboxylating) | 12-methyl-tetra-decanoyl-ACP + H+ + Malonyl-[acyl-carrier protein] -> 14-methyl-3-oxo-hexa-decanoyl-ACP + acyl carrier protein + CO2 | cytosol | 2.3.1.41 | g.26995.CDS.2397 and g.26995.CDS.2789 | -
14-methyl-3-oxo-hexa-decanoyl-ACPNADP+ oxidoreductase | 14-methyl-3-oxo-hexa-decanoyl-ACP + H+ + NADPH <-> 14-methyl-3-hydroxy-hexa-decanoyl-ACP + NADP+ | cytosol | 1.1.1.100 | g.26995.CDS.2293 or g.26995.CDS.2917 or g.26995.CDS.2922 | -
14-methyl-3-hydroxy-hexa-decanoyl-ACP hydro-lyase | 14-methyl-3-hydroxy-hexa-decanoyl-ACP -> 14-methyl-trans-hexa-dec-2-enoyl-ACP + H2O | cytosol | 4.2.1.59 | - | -
14-methyl-trans-hexa-dec-2-enoyl-ACPNAD+ oxidoreductase (A-specific) | 14-methyl-trans-hexa-dec-2-enoyl-ACP + H+ + NADH -> 14-methyl-hexa-decanoyl-ACP + NAD+ | cytosol | 1.3.1.9 | - | -
4-methyl-pentanoyl-ACPmalonyl-[acyl-carrier-protein] C-acyltransferase (decarboxylating) | 4-methyl-pentanoyl-ACP + H+ + Malonyl-[acyl-carrier protein] -> 6-methyl-3-oxo-heptanoyl-ACP + acyl carrier protein + CO2 | cytosol | 2.3.1.41 | g.26995.CDS.2397 and g.26995.CDS.2789 | -
6-methyl-3-oxo-heptanoyl-ACPNADP+ oxidoreductase | 6-methyl-3-oxo-heptanoyl-ACP + H+ + NADPH <-> 6-methyl-3-hydroxy-heptanoyl-ACP + NADP+ | cytosol | 1.1.1.100 | g.26995.CDS.2293 or g.26995.CDS.2917 or g.26995.CDS.2922 | -
3-oxoacyl-[acyl-carrier-protein] synthase (n-C6:0) | Butyryl-ACP (n-C4:0ACP) + H+ + Malonyl-[acyl-carrier protein] -> 3-Oxohexanoyl-[acyl-carrier protein] + acyl carrier protein + CO2 | cytosol | 2.3.1.41 | g.26995.CDS.2397 and g.26995.CDS.2789 | -
3-oxoacyl-[acyl-carrier-protein] reductase (n-C6:0) | 3-Oxohexanoyl-[acyl-carrier protein] + H+ + NADPH <-> (R)-3-Hydroxyhexanoyl-[acyl-carrier protein] + NADP+ | cytosol | 1.1.1.100 | g.26995.CDS.2293 or g.26995.CDS.2917 or g.26995.CDS.2922 | -
6-methyl-heptanoyl-ACPmalonyl-[acyl-carrier-protein] C-acyltransferase (decarboxylating) | 6-methyl-heptanoyl-ACP + H+ + Malonyl-[acyl-carrier protein] -> 8-methyl-3-oxo-nonanoyl-ACP + acyl carrier protein + CO2 | cytosol | 2.3.1.41 | g.26995.CDS.2397 and g.26995.CDS.2789 | -
8-methyl-3-oxo-nonanoyl-ACPNADP+ oxidoreductase | 8-methyl-3-oxo-nonanoyl-ACP + H+ + NADPH <-> 8-methyl-3-hydroxy-nonanoyl-ACP + NADP+ | cytosol | 1.1.1.100 | g.26995.CDS.2293 or g.26995.CDS.2917 or g.26995.CDS.2922 | -
3-oxoacyl-[acyl-carrier-protein] synthase (n-C8:0) | H+ + Hexanoyl-ACP (n-C6:0ACP) + Malonyl-[acyl-carrier protein] -> 3-Oxooctanoyl-[acyl-carrier protein] + acyl carrier protein + CO2 | cytosol | 2.3.1.41 | g.26995.CDS.2397 and g.26995.CDS.2789 | -
3-oxoacyl-[acyl-carrier-protein] reductase (n-C8:0) | 3-Oxooctanoyl-[acyl-carrier protein] + H+ + NADPH <-> (R)-3-Hydroxyoctanoyl-[acyl-carrier protein] + NADP+ | cytosol | 1.1.1.100 | g.26995.CDS.2293 or g.26995.CDS.2917 or g.26995.CDS.2922 | -
8-methyl-nonanoyl-ACPmalonyl-[acyl-carrier-protein] C-acyltransferase (decarboxylating) | 8-methyl-nonanoyl-ACP + H+ + Malonyl-[acyl-carrier protein] -> 10-methyl-3-oxo-undecanoyl-ACP + acyl carrier protein + CO2 | cytosol | 2.3.1.41 | g.26995.CDS.2397 and g.26995.CDS.2789 | -
10-methyl-3-oxo-undecanoyl-ACPNADP+ oxidoreductase | 10-methyl-3-oxo-undecanoyl-ACP + H+ + NADPH <-> 10-methyl-3-hydroxy-undecanoyl-ACP + NADP+ | cytosol | 1.1.1.100 | g.26995.CDS.2293 or g.26995.CDS.2917 or g.26995.CDS.2922 | -
3-hydroxyacyl-CoA dehydratase (3-hydroxyisobutyryl-CoA) | 2-Methylprop-2-enoyl-CoA + H2O -> (S)-3-Hydroxyisobutyryl-CoA | cytosol | 4.2.1.17 | g.26995.CDS.1482 | -
3-hydroxyacyl-CoA ((R)-3-hydroxybutanoyl-CoA) | (R)-3-hydroxybutanoyl-CoA(4-) <-> crotonoyl-CoA(4-) + H2O | cytosol | 4.2.1.55 | g.26995.CDS.2890 | -
3-hydroxyacyl-CoA dehydratase (3-hydroxybutanoyl-CoA) | (S)-3-hydroxybutanoyl-CoA(4-) <-> crotonoyl-CoA(4-) + H2O | cytosol | 4.2.1.17 | g.26995.CDS.1482 | -
2-Methylprop-2-enoyl-CoA (2-Methylbut-2-enoyl-CoA) | 2-methylcrotonoyl-CoA(4-) + H2O <-> (2S,3S)-3-hydroxy-2-methylbutanoyl-CoA(4-) | cytosol | 4.2.1.17 | g.26995.CDS.1482 | -
3-hydroxyacyl-CoA dehydrogenase (2-Methylacetoacetyl-CoA) | (2S,3S)-3-hydroxy-2-methylbutanoyl-CoA(4-) + NAD+ <-> 2-methylacetoacetyl-CoA(4-) + H+ + NADH | cytosol | 1.1.1.35 | unknown gene and g.26995.CDS.737 | -
fatty-acid--CoA ligase (tetradecanoate) | ATP + CoA + tetradecanoate (n-C14:0) <-> AMP + Diphosphate + Tetradecanoyl-CoA (n-C14:0CoA) | cytosol | - | g.26995.CDS.708 or g.26995.CDS.1319 or g.26995.CDS.1124 | -
C160 Fatty Acid Activation | ATP + CoA + Hexadecanoate (n-C16:0) -> AMP + Palmitoyl-CoA (n-C16:0CoA) + Diphosphate | cytosol | 6.2.1.3 | g.26995.CDS.708 or g.26995.CDS.1319 or g.26995.CDS.1124 | -
Fatty-Acid- Coenzyme A Ligase (Hexadecenoate) | ATP + CoA + Hexadecenoate (n-C16:1) <-> AMP + Hexadecenoyl-CoA (n-C16:1CoA) + Diphosphate | cytosol | - | g.26995.CDS.708 or g.26995.CDS.1319 or g.26995.CDS.1124 | -
C180 Fatty Acid Activation | ATP + CoA + octadecanoate (n-C18:0) -> AMP + Diphosphate + Stearoyl-CoA (n-C18:0CoA) | cytosol | 6.2.1.3 | g.26995.CDS.708 or g.26995.CDS.1319 or g.26995.CDS.1124 | -
C181 Fatty Acid Activation | ATP + CoA + octadecenoate (n-C18:1) -> AMP + Octadecenoyl-CoA (n-C18:1CoA) + Diphosphate | cytosol | 6.2.1.3 | g.26995.CDS.708 or g.26995.CDS.1319 or g.26995.CDS.1124 | -
Fatty-Acid- Coenzyme A Ligase | ATP + CoA + linoleate <-> AMP + linoleic coenzyme A + Diphosphate | cytosol | 6.2.1.3 | - | -
Fatty Acyl Coenzyme A Desaturase (N-C18:2CoA -> N-C18:3CoA) | H+ + linoleic coenzyme A + NADH + O2 -> 2 H2O + gamma-linolenoyl-CoA(4-) + NAD+ | cytosol | - | - | -
fatty-acid--CoA ligase (ANTEISO15) | ATP + CoA + Fatty acid (Anteiso-C15:0) <-> fa4coa,Anteiso-C15:0 CoA Anteisopentadecanoyl-CoA + AMP + Diphosphate | cytosol | 6.2.1.3 | g.26995.CDS.708 or g.26995.CDS.1319 or g.26995.CDS.1124 | -
fatty-acid--CoA ligase (ANTEISO17) | ATP + CoA + Fatty acid (Anteiso-C17:0) <-> fa12coa,Anteiso-C17:0 CoA Anteisoheptadecanoyl-CoA + AMP + Diphosphate | cytosol | 6.2.1.3 | g.26995.CDS.708 or g.26995.CDS.1319 or g.26995.CDS.1124 | -
fatty-acid--CoA ligase (ISO14) | ATP + CoA + Fatty acid (Iso-C14:0) <-> AMP + fa1coa,Iso-C14:0 CoA Isotetradecanoyl-CoA + Diphosphate | cytosol | 6.2.1.3 | g.26995.CDS.708 or g.26995.CDS.1319 or g.26995.CDS.1124 | -
fatty-acid--CoA ligase (ISO15) | ATP + CoA + Fatty acid (Iso-C15:0) <-> AMP + fa3coa,Iso-C15:0 CoA Isopentadecanoyl-CoA + Diphosphate | cytosol | 6.2.1.3 | g.26995.CDS.708 or g.26995.CDS.1319 or g.26995.CDS.1124 | -
fatty-acid--CoA ligase (ISO16) | ATP + CoA + Fatty acid (iso-C16:0) <-> AMP + fa6coa,Iso-C16:0 CoA Isohexadecanoyl-CoA + Diphosphate | cytosol | 6.2.1.3 | g.26995.CDS.708 or g.26995.CDS.1319 or g.26995.CDS.1124 | -
fatty-acid--CoA ligase (ISO17) | ATP + CoA + Fatty acid (Iso-C17:0) <-> AMP + fa11coa, Iso-C17:0 CoA Isoheptadecanoyl-CoA + Diphosphate | cytosol | 6.2.1.3 | g.26995.CDS.708 or g.26995.CDS.1319 or g.26995.CDS.1124 | -
3-hydroxyacyl-CoA dehydrogenase (acetoacetyl-CoA) | Acetoacetyl-CoA + H+ + NADH <-> (S)-3-hydroxybutanoyl-CoA(4-) + NAD+ | cytosol | 1.1.1.35 | unknown gene and g.26995.CDS.737 | -
3-hydroxyacyl-CoA dehydrogenase (3-oxohexanoyl-CoA) | 3-Oxohexanoyl-CoA + H+ + NADH <-> (S)-3-Hydroxyhexanoyl-CoA + NAD+ | cytosol | 1.1.1.35 | unknown gene and g.26995.CDS.737 | -
3-hydroxyacyl-CoA dehydratase (3-hydroxyhexanoyl-CoA) | (S)-3-Hydroxyhexanoyl-CoA <-> H2O + trans-Hex-2-enoyl-CoA | cytosol | 4.2.1.17 | g.26995.CDS.1482 | -
3-hydroxyacyl-CoA dehydrogenase (3-oxooctanoyl-CoA) | 3-Oxooctanoyl-CoA + H+ + NADH <-> (S)-3-Hydroxyoctanoyl-CoA + NAD+ | cytosol | 1.1.1.35 | unknown gene and g.26995.CDS.737 | -
3-hydroxyacyl-CoA dehydratase (3-hydroxyoctanoyl-CoA) | (S)-3-Hydroxyoctanoyl-CoA <-> H2O + trans-Oct-2-enoyl-CoA | cytosol | 4.2.1.17 | g.26995.CDS.1482 | -
3-hydroxyacyl-CoA dehydrogenase (3-oxodecanoyl-CoA) | 3-Oxodecanoyl-CoA + H+ + NADH <-> (S)-3-Hydroxydecanoyl-CoA + NAD+ | cytosol | 1.1.1.35 | unknown gene and g.26995.CDS.737 | -
3-hydroxyacyl-CoA dehydratase (3-hydroxydecanoyl-CoA) | (S)-3-Hydroxydecanoyl-CoA <-> trans-Dec-2-enoyl-CoA + H2O | cytosol | 4.2.1.17 | g.26995.CDS.1482 | -
3-hydroxyacyl-CoA dehydrogenase (3-oxododecanoyl-CoA) | 3-Oxododecanoyl-CoA + H+ + NADH <-> (S)-3-Hydroxydodecanoyl-CoA + NAD+ | cytosol | 1.1.1.35 | unknown gene and g.26995.CDS.737 | -
3-hydroxyacyl-CoA dehydratase (3-hydroxydodecanoyl-CoA) | (S)-3-Hydroxydodecanoyl-CoA <-> trans-Dodec-2-enoyl-CoA + H2O | cytosol | 4.2.1.17 | g.26995.CDS.1482 | -
3-hydroxyacyl-CoA dehydrogenase (3-oxotetradecanoyl-CoA) | 3-Oxotetradecanoyl-CoA + H+ + NADH <-> (S)-3-Hydroxytetradecanoyl-CoA + NAD+ | cytosol | 1.1.1.35 | unknown gene and g.26995.CDS.737 | -
3-hydroxyacyl-CoA dehydratase (3-hydroxytetradecanoyl-CoA) | (S)-3-Hydroxytetradecanoyl-CoA <-> H2O + trans-Tetradec-2-enoyl-CoA | cytosol | 4.2.1.17 | g.26995.CDS.1482 | -
3-hydroxyacyl-CoA dehydrogenase (3-oxohexadecanoyl-CoA) | 3-oxopalmitoyl-CoA(4-) + H+ + NADH <-> (S)-3-Hydroxyhexadecanoyl-CoA + NAD+ | cytosol | 1.1.1.35 | unknown gene and g.26995.CDS.737 | -
3-hydroxyacyl-CoA dehydratase (3-hydroxyhexadecanoyl-CoA) | (S)-3-Hydroxyhexadecanoyl-CoA <-> H2O + trans-Hexadec-2-enoyl-CoA | cytosol | 4.2.1.17 | g.26995.CDS.1482 | -
3-hydroxyadipyl-CoA dehydrogenase (NADH) | (3S)-3-Hydroxyadipyl-CoA + NAD+ -> H+ + NADH + 3-Oxoadipyl-CoA | cytosol | 1.1.1.35 | unknown gene and g.26995.CDS.737 | -
beta-ketoacyl-ACP synthase | Acetyl-ACP + H+ + Malonyl-[acyl-carrier protein] -> acyl carrier protein + Acetoacetyl-ACP + CO2 | cytosol | 2.3.1.41 | g.26995.CDS.2397 and g.26995.CDS.2789 | -
3-oxoacyl-[acyl-carrier-protein] reductase (n-C4:0) | Acetoacetyl-ACP + H+ + NADPH <-> (3R)-3-Hydroxyacyl-[acyl-carrier protein] + NADP+ | cytosol | 1.1.1.100 | g.26995.CDS.2293 or g.26995.CDS.2917 or g.26995.CDS.2922 | -